# Cardiolipin Biosynthesis CL(i-12:0/a-15:0/i-20:0/i-13:0) (SMP0050027, PW050935)

Organism: Homo sapiens
Category: Disease

## Summary
Cardiolipin (CL) is an important component of the inner mitochondrial membrane where it constitutes about 20% of the total lipid composition. It is essential for the optimal function of numerous enzymes that are involved in mitochondrial energy metabolism. (Wikipedia) Cardiolipin biosynthesis occurs mainly in the mitochondria, but there also exists an alternative synthesis route for CDP-diacylglycerol that takes place in the endoplasmic reticulum. This second route may supplement this pathway. All membrane-localized enzymes are coloured dark green in the image. First, dihydroxyacetone phosphate (or glycerone phosphate) from glycolysis is used by the cytosolic enzyme glycerol-3-phosphate dehydrogenase [NAD(+)] to synthesize sn-glycerol 3-phosphate. Second, the mitochondrial outer membrane enzyme glycerol-3-phosphate acyltransferase esterifies an acyl-group to the sn-1 position of sn-glycerol 3-phosphate to form 1-acyl-sn-glycerol 3-phosphate (lysophosphatidic acid or LPA). Third, the enzyme 1-acyl-sn-glycerol-3-phosphate acyltransferase converts LPA into phosphatidic acid (PA or 1,2-diacyl-sn-glycerol 3-phosphate) by esterifying an acyl-group to the sn-2 position of the glycerol backbone. PA is then transferred to the inner mitochondrial membrane to continue cardiolipin synthesis. Fourth, magnesium-dependent phosphatidate cytidylyltransferase catalyzes the conversion of PA into CDP-diacylglycerol. Fifth, CDP-diacylglycerol--glycerol-3-phosphate 3-phosphatidyltransferase synthesizes phosphatidylglycerophosphate (PGP). Sixth, phosphatidylglycerophosphatase and protein-tyrosine phosphatase dephosphorylates PGP to form phosphatidylglycerol (PG). Last, cardiolipin synthase catalyzes the synthesis of cardiolipin by transferring a phosphatidyl group from a second CDP-diacylglycerol to PG. It requires a divalent metal cation cofactor. Newly synthesized cardiolipins undergo remodeling, a process carried out by the enzyme tafazzin. A mutated tafazzin gene disrupts this post-synthetic remodeling and causes Barth syndrome (BTHS), an X-linked human disease (PMID: 16973164). BTHS patients seem to lack acyl specificity and consequently, many potential cardiolipin species can exist (PMID: 16226238).

## Proteins
Phosphatidate cytidylyltransferase 2 (CDS2, O95674); Cardiolipin synthase (CRLS1, Q9UJA2); CDP-diacylglycerol--glycerol-3-phosphate 3-phosphatidyltransferase, mitochondrial (PGS1, Q32NB8); Glycerol-3-phosphate acyltransferase 1, mitochondrial (GPAM, Q9HCL2); Glycerol-3-phosphate dehydrogenase [NAD(+)], cytoplasmic (GPD1, P21695); Phosphatidylglycerophosphatase and protein-tyrosine phosphatase 1 (PTPMT1, Q8WUK0); 1-acyl-sn-glycerol-3-phosphate acyltransferase epsilon (AGPAT5, Q9NUQ2)

## Metabolites
Anteisopentadecanoyl-CoA; CDP-DG(i-12:0/a-15:0); CDP-DG(i-20:0/i-13:0); CL(i-12:0/a-15:0/i-20:0/i-13:0); Coenzyme A; Cytidine monophosphate; Cytidine triphosphate; Dihydroxyacetone phosphate; Glycerol 3-phosphate; Hydrogen Ion; Isododecanoyl-CoA; LPA(i-12:0/0:0); NAD; NADH; PA(i-12:0/a-15:0); PG(i-12:0/a-15:0); PGP(i-12:0/a-15:0); Phosphate; Pyrophosphate; Water

## Steps
1. NADH + Dihydroxyacetone phosphate + Hydrogen Ion => NAD + Glycerol 3-phosphate; catalyst: Glycerol-3-phosphate dehydrogenase [NAD(+)], cytoplasmic (GPD1)
2. Isododecanoyl-CoA + Glycerol 3-phosphate => Coenzyme A + LPA(i-12:0/0:0); catalyst: Glycerol-3-phosphate acyltransferase 1, mitochondrial (GPAM)
3. LPA(i-12:0/0:0) + Anteisopentadecanoyl-CoA => Coenzyme A + PA(i-12:0/a-15:0); catalyst: 1-acyl-sn-glycerol-3-phosphate acyltransferase epsilon (AGPAT5)
4. Cytidine triphosphate + PA(i-12:0/a-15:0) => CDP-DG(i-12:0/a-15:0) + Pyrophosphate; catalyst: Phosphatidate cytidylyltransferase 2 (CDS2); EC 2.7.7.41
5. CDP-DG(i-12:0/a-15:0) + Glycerol 3-phosphate => Cytidine monophosphate + PGP(i-12:0/a-15:0); catalyst: CDP-diacylglycerol--glycerol-3-phosphate 3-phosphatidyltransferase, mitochondrial (PGS1); EC 2.7.8.5
6. Water + PGP(i-12:0/a-15:0) => PG(i-12:0/a-15:0) + Phosphate; catalyst: Phosphatidylglycerophosphatase and protein-tyrosine phosphatase 1 (PTPMT1)
7. CDP-DG(i-20:0/i-13:0) + PG(i-12:0/a-15:0) => CL(i-12:0/a-15:0/i-20:0/i-13:0) + Cytidine monophosphate; catalyst: Cardiolipin synthase (CRLS1)

## Linked pathways
Glycolysis via Dihydroxyacetone phosphate

## References
PMID 16678169, PMID 21173190, PMID 22409430, PMID 18238778, PMID 16460752, PMID 24549054, PMID 7772607, PMID 14702039, PMID 17974005